One subsystem of GCA_025148125.1 (dienerlab/2026_strain_course), a genome-scale metabolic model of an organism or community that the file does not name: 3 reactions and 18 genes.

reaction | equation | compartment | EC | gene rule | PMID
ATP phosphohydrolase (protein-secreting) | H2O + ATP -> Phosphate + H+ + ADP | cytosol | 7.1.2.2 | CP102267_1_263 or CP102267_1_3550 or CP102267_1_4067 or CP102267_1_2250 or CP102267_1_2253 or CP102267_1_3709 or CP102267_1_520 or CP102267_1_545 | -
xenobiotic-transporting ATPase | H2O [cytosol] + ATP [cytosol] + Puromycin [cytosol] -> Phosphate [cytosol] + H+ [cytosol] + ADP [cytosol] + Puromycin [extracellular space] | several | 7.6.2.2 | CP102267_1_1457 or CP102267_1_1949 or CP102267_1_2122 or CP102267_1_2309 or CP102267_1_2310 or CP102267_1_3014 or CP102267_1_3015 or CP102267_1_3744 or CP102267_1_3745 or CP102267_1_824 | -
Clavulanate-exporting ATPase | H2O [cytosol] + ATP [cytosol] + Clavulanate [cytosol] -> Phosphate [cytosol] + H+ [cytosol] + ADP [cytosol] + Clavulanate [extracellular space] | several | 7.6.2.2 | CP102267_1_1457 or CP102267_1_1949 or CP102267_1_2122 or CP102267_1_2309 or CP102267_1_2310 or CP102267_1_3014 or CP102267_1_3015 or CP102267_1_3744 or CP102267_1_3745 or CP102267_1_824 | -

Genes: CP102267_1_263, CP102267_1_3550, CP102267_1_4067, CP102267_1_2250, CP102267_1_2253, CP102267_1_3709, CP102267_1_520, CP102267_1_545, CP102267_1_1457, CP102267_1_1949, CP102267_1_2122, CP102267_1_2309, CP102267_1_2310, CP102267_1_3014, CP102267_1_3015, CP102267_1_3744, CP102267_1_3745, CP102267_1_824

Subsystem: oleandomycin activation/inactivation